Gut microbiome atlas model msp_0725: Reactions with no subsystem (part 2 of 2)
Organism: Clostridiales bacterium CIM:MAG 491 (metagenomic species pangenome msp_0725)
361 reactions.

180. murein crosslinking transpeptidase 1A:(A2pm->D-ala) (periplasm)
   three linked disacharide pentapeptide murein units (uncrosslinked, middle of chain) ⇌ 2 D-Alanine + three disacharide linked murein units (pentapeptide crosslinked tetrapeptide (A2pm->D-ala) tetrapeptide corsslinked tetrapeptide (A2pm->D-ala)) (middle of chain)  (cytosol)

181. murein D,D-carboxypeptidase (murein5px4p) (periplasm), EC 3.4.16.4
   H2O + two disacharide linked murein units, pentapeptide crosslinked tetrapeptide (A2pm->D-ala) (middle of chain) ⇌ D-Alanine + two disacharide linked murein units, tetrapeptide corsslinked tetrapeptide (A2pm->D-ala) (middle of chain)  (cytosol)

182. murein D,D-carboxypeptidase (murein5px4px4p) (periplasm), EC 3.4.16.4
   H2O + three disacharide linked murein units (pentapeptide crosslinked tetrapeptide (A2pm->D-ala) tetrapeptide corsslinked tetrapeptide (A2pm->D-ala)) (middle of chain) ⇌ D-Alanine + three disacharide linked murein units (tetrapeptide crosslinked tetrapeptide (A2pm->D-ala) & tetrapeptide corsslinked tetrapeptide (A2pm->D-ala)) (middle of chain)  (cytosol)

183. murein D,D-carboxypeptidase (murein5p5p) (periplasm), EC 3.4.16.4
   H2O + two linked disacharide pentapeptide murein units (uncrosslinked, middle of chain) ⇌ D-Alanine + two linked disacharide pentapeptide and tetrapeptide murein units (uncrosslinked, middle of chain)  (cytosol)

184. murein D,D-carboxypeptidase (murein5p4p) (periplasm), EC 3.4.16.4
   H2O + two linked disacharide pentapeptide and tetrapeptide murein units (uncrosslinked, middle of chain) ⇌ D-Alanine + two linked disacharide tetrapeptide murein units (uncrosslinked, middle of chain)  (cytosol)

185. murein D,D-carboxypeptidase (murein5p3p) (periplasm), EC 3.4.16.4
   H2O + two linked disacharide pentapeptide and tripeptide murein units (uncrosslinked, middle of chain) ⇌ D-Alanine + two linked disacharide tetrapeptide and tripeptide murein units (uncrosslinked, middle of chain)  (cytosol)

186. murein L,D-carboxypeptidase (murein4p3p) (periplasm), EC 3.4.17.13
   H2O + two linked disacharide tetrapeptide and tripeptide murein units (uncrosslinked, middle of chain) ⇌ D-Alanine + two linked disacharide tripeptide murein units (uncrosslinked, middle of chain)  (cytosol)

187. murein D,D-endopeptidase (murein5px4p) (periplasm)
   H2O + two disacharide linked murein units, pentapeptide crosslinked tetrapeptide (A2pm->D-ala) (middle of chain) ⇌ two linked disacharide pentapeptide and tetrapeptide murein units (uncrosslinked, middle of chain)  (cytosol)

188. ferreirin:NADP+ oxidoreductase, EC 1.3.1.45
   NADPH + H+ + Dehydroferreirin ⇌ NADP + Ferreirin  (cytosol)

189. CoA:NADP+ oxidoreductase, EC 1.8.1.14
   NADPH + H+ + CoA-disulfide → NADP + 2 CoA  (cytosol)

190. 5'-ribonucleotide phosphohydrolase, EC 3.1.3.5
   H2O + 5'-Ribonucleotide → Phosphate + H+ + Ribonucleoside  (cytosol)

191. carbamate hydro-lyase, EC 4.2.1.104
   H2O + Cyanate → Carbamate  (cytosol)

192. FACOAL140(ISO), EC 6.2.1.3
   ATP + CoA + H+ + fa1 → PPi + AMP + fa1coa  (cytosol)

193. FACOAL150(anteiso), EC 6.2.1.3
   ATP + CoA + H+ + fa4 → PPi + AMP + fa4coa  (cytosol)

194. FACOAL150(ISO), EC 6.2.1.3
   ATP + CoA + H+ + fa3 → PPi + AMP + fa3coa  (cytosol)

195. FACOAL160(ISO), EC 6.2.1.3
   ATP + CoA + H+ + fa6 → PPi + AMP + fa6coa  (cytosol)

196. FACOAL170(anteiso), EC 6.2.1.3
   ATP + CoA + H+ + fa12 → PPi + AMP + fa12coa  (cytosol)

197. FACOAL170(ISO), EC 6.2.1.3
   ATP + CoA + H+ + fa11 → PPi + AMP + fa11coa  (cytosol)

198. cysteine synthase (Thiosulfate), EC 4.2.99.8, 2.5.1.47, 2.5.1.49
   H2S2O3 + O-Acetyl-L-serine + trdrd → Acetate + Sulfite + L-Cysteine + trdox  (cytosol)

199. phosphopantothenate-cysteine ligase, EC 6.3.2.5
   CTP + L-Cysteine + 4-phosphopantothenate → Phosphate + H+ + CDP + (R)-4'-Phosphopantothenoyl-L-cysteine  (cytosol)

200. rxn05778, EC 1.4.1.1, 1.4.1.2, 1.4.1.3, 1.4.1.4, 1.4.1.5, 1.4.1.7, 1.4.1.8, 1.4.1.9, 1.4.1.10, 1.4.1.12, 1.4.1.15, 1.4.1.19, 1.4.1.20
   NADH + NH3 + 2-Oxo acid → H2O + NAD + alpha-Amino acid  (cytosol)

201. rxn05779, EC 1.4.1.1, 1.4.1.2, 1.4.1.3, 1.4.1.4, 1.4.1.5, 1.4.1.7, 1.4.1.8, 1.4.1.9, 1.4.1.10, 1.4.1.12, 1.4.1.15, 1.4.1.19, 1.4.1.20
   NADPH + NH3 + 2-Oxo acid → H2O + NADP + alpha-Amino acid  (cytosol)

202. 3-Acylpyruvate acylhydrolase, EC 3.7.1.5
   H2O + 3-Acylpyruvate → Pyruvate + Carboxylic acid + H+  (cytosol)

203. Secondary_alcohol:NAD+ oxidoreductase, EC 1.1.1.1
   NADH + H+ + Ketone → NAD + Secondary alcohol  (cytosol)

204. Orthophosphoric-monoester phosphohydrolase (alkaline optimum), EC 3.1.3.1, 3.1.3.2
   H2O + Phosphate monoester → Phosphate + Alcohol + H+  (cytosol)

205. Dethiobiotin:sulfur sulfurtransferase, EC 2.8.1.6
   2 S-Adenosyl-L-methionine + S + Dethiobiotin → 2 L-Methionine + BIOT + 2 5'-Deoxyadenosine  (cytosol)

206. Formate acetyltransferase-glycine, EC 1.97.1.4
   S-Adenosyl-L-methionine + Dihydroflavodoxin + [Formate C-acetyltransferase]-glycine ⇌ L-Methionine + 5'-Deoxyadenosine + Flavodoxin semiquinone + [Formate C-acetyltransferase]-glycin-2-yl radical  (cytosol)

207. L-Histidinal:NAD+ oxidoreductase, EC 1.1.1.23
   2 NADH + H+ + L-Histidine → H2O + 2 NAD + L-Histidinal  (cytosol)

208. 2-Lysophosphatidylcholine acylhydrolase, EC 3.1.1.5
   2 H2O + Lecithin → 2 Carboxylic acid + 2 H+ + Glycerophosphocholine  (cytosol)

209. NADH:ubiquinone oxidoreductase, EC 1.6.5.3
   NADH + H+ + Q → NAD + QH2  (cytosol)

210. Protein-tyrosine-phosphate phosphohydrolase, EC 3.1.3.48
   H2O + Protein tyrosine phosphate → Phosphate + H+ + Protein tyrosine  (cytosol)

211. ATP:N-acyl-D-mannosamine 6-phosphotransferase, EC 2.7.1.60
   ATP + N-Acyl-D-mannosamine → ADP + N-Acyl-D-mannosamine 6-phosphate  (cytosol)

212. 1,2-Diacyl-sn-glycerol acylhydrolase, EC 3.1.1.3
   H2O + 1,2-Diacyl-sn-glycerol → Carboxylic acid + H+ + 2-Glyceride  (cytosol)

213. rxn06285, EC 2.1.1.72
   S-Adenosyl-L-methionine + DNA adenine → S-Adenosyl-homocysteine + H+ + DNA 6-methylaminopurine  (cytosol)

214. uroporphyrinogen methyltransferase, EC 2.1.1.107
   2 S-Adenosyl-L-methionine + UroporphyrinogenIII ⇌ 2 S-Adenosyl-homocysteine + 4 H+ + Sirohydrochlorin  (cytosol)

215. sirohydrochlorin ferrochelatase
   Fe2+ + Sirohydrochlorin ⇌ 2 H+ + Siroheme  (cytosol)

216. tRNA-uridine uracilmutase, EC 5.4.99.12
   tRNA uridine → tRNA pseudouridine  (cytosol)

217. (3R)-3-Hydroxyacyl-CoA hydro-lyase, EC 4.2.1.17
   (R)-3-Hydroxyacyl-CoA ⇌ H2O + cis-2,3-Dehydroacyl-CoA  (cytosol)

218. tRNA-guanine:queuine tRNA-ribosyltransferase, EC 2.4.2.29
   Base Q + tRNA guanine → H+ + Guanine + tRNA queuine  (cytosol)

219. Monoamide of a dicarboxylic acid amidohydrolase, EC 3.5.1.3
   H2O + Monoamide of a dicarboxylic acid → NH3 + Dicarboxylate  (cytosol)

220. (S)-2-haloacid halidohydrolase, EC 3.8.1.2, 3.8.1.10
   H2O + (S)-2-Haloacid ⇌ 2 H+ + Halide + (R)-2-Hydroxyacid  (cytosol)

221. 2'-Deoxyribonucleoside triphosphate:oxydized-thioredoxin, EC 1.17.4.2
   Ribonucleoside triphosphate + trdrd → H2O + 2'-Deoxyribonucleoside triphosphate + trdox  (cytosol)

222. rxn06889, EC 1.1.1.1
   cis-3-Chloro-2-propene-1-ol → 2 H+ + cis-3-Chloroallyl aldehyde  (cytosol)

223. Formyl-L-methionyl peptide amidohydrolase, EC 3.5.1.88
   H2O + Formyl-L-methionyl peptide ⇌ Formate + H+ + Methionyl peptide  (cytosol)

224. rubredoxin:superoxide oxidoreductase, EC 1.15.1.2
   2 H+ + O2- + Reduced rubredoxin ⇌ H2O2 + Oxidized rubredoxin  (cytosol)

225. rxn07056, EC 3.5.1.1, 3.5.1.2, 3.5.1.3, 3.5.1.4, 3.5.1.5, 3.5.1.6, 3.5.1.12, 3.5.1.19, 3.5.1.20, 3.5.1.29, 3.5.1.30, 3.5.1.35, 3.5.1.38, 3.5.1.42, 3.5.1.43, 3.5.1.44
   H2O + Amide → NH3 + Carboxylic acid  (cytosol)

226. 3-oxoacyl-[acyl-carrier-protein] reductase (n-C12:1), EC 1.1.1.100
   NADPH + H+ + 3-oxo-cis-dodec-5-enoyl-[acyl-carrier protein] → NADP + (R)-3-hydroxy-cis-dodec-5-enoyl-[acyl-carrier protein]  (cytosol)

227. 3-oxoacyl-[acyl-carrier-protein] reductase (n-C14:1), EC 1.1.1.100
   NADPH + H+ + 3-oxo-cis-myristol-7-eoyl-[acyl-carrier protein] → NADP + (R)-3-hydroxy-cis-myristol-7-eoyl-[acyl-carrier protein]  (cytosol)

228. 3-oxoacyl-[acyl-carrier-protein] reductase (n-C16:1), EC 1.1.1.100
   NADPH + H+ + 3-oxo-cis-palm-9-eoyl-[acyl-carrier protein] → NADP + (R)-3-hydroxy-cis-palm-9-eoyl-[acyl-carrier protein]  (cytosol)

229. 3-oxoacyl-[acyl-carrier-protein] reductase (n-C18:0), EC 1.1.1.100
   NADPH + H+ + 3-Oxooctadecanoyl-[acyl-carrier protein] → NADP + R-3-Hydroxyoctadecanoyl-acyl-carrierprotein-  (cytosol)

230. 3-oxoacyl-[acyl-carrier-protein] reductase (n-C18:1), EC 1.1.1.100
   NADPH + H+ + 3-oxo-cis-vacc-11-enoyl-[acyl-carrier protein] → NADP + (R)-3-hydroxy-cis-vacc-11-enoyl-[acyl-carrier protein]  (cytosol)

231. 3-oxoacyl-[acyl-carrier-protein] reductase (n-C4:0), EC 1.1.1.100
   NADPH + H+ + Acetoacetyl-ACP → NADP + (R)-3-Hydroxyacyl-[acyl-carrier protein]  (cytosol)

232. Amylomaltase (maltohexaose), EC 2.4.1.25
   Maltose + Maltohexaose ⇌ D-Glucose + Maltoheptaose  (cytosol)

233. Glucokinase, EC 2.7.1.2
   ATP + D-Glucose → ADP + beta-D-Glucose 6-phosphate  (cytosol)

234. arsenate reductase, EC 1.20.4.1
   2 GSH + 2 H+ + Arsenate ⇌ H2O + Oxidized glutathione + Arsenite  (cytosol)

235. Biotin synthase, EC 2.8.1.6
   S-Adenosyl-L-methionine + S + Dethiobiotin → L-Methionine + H+ + BIOT + 5'-Deoxyadenosine  (cytosol)

236. diacylglycerol kinase (n-C12:0), EC 2.7.1.107
   ATP + 1,2-Diacyl-sn-glycerol didodecanoyl → ADP + 1,2-didodecanoyl-sn-glycerol 3-phosphate  (cytosol)

237. diacylglycerol kinase (n-C14:0), EC 2.7.1.107
   ATP + 1,2-Diacyl-sn-glycerol ditetradecanoyl → ADP + 1,2-ditetradecanoyl-sn-glycerol 3-phosphate  (cytosol)

238. diacylglycerol kinase (n-C14:1), EC 2.7.1.107
   ATP + 1,2-Diacyl-sn-glycerol ditetradec-7-enoyl → ADP + 1,2-ditetradec-7-enoyl-sn-glycerol 3-phosphate  (cytosol)

239. diacylglycerol kinase (n-C16:0), EC 2.7.1.107
   ATP + 1,2-Diacyl-sn-glycerol dihexadecanoyl → ADP + 1,2-dihexadecanoyl-sn-glycerol 3-phosphate  (cytosol)

240. diacylglycerol kinase (n-C16:1), EC 2.7.1.107
   ATP + 1,2-Diacyl-sn-glycerol dihexadec-9-enoyl → ADP + 1,2-dihexadec-9-enoyl-sn-glycerol 3-phosphate  (cytosol)

241. diacylglycerol kinase (n-C18:0), EC 2.7.1.107
   ATP + 1,2-Diacyl-sn-glycerol dioctadecanoyl → ADP + 1,2-dioctadecanoyl-sn-glycerol 3-phosphate  (cytosol)

242. diacylglycerol kinase (n-C18:1), EC 2.7.1.107
   ATP + 1,2-Diacyl-sn-glycerol dioctadec-11-enoyl → ADP + 1,2-dioctadec-11-enoyl-sn-glycerol 3-phosphate  (cytosol)

243. 3-hydroxyacyl-CoA dehydratase (3-hydroxyoctadecanoyl-CoA), EC 4.2.1.17
   H2O + (2E)-Octadecenoyl-CoA → (S)-3-Hydroxyoctadecanoyl-CoA  (cytosol)

244. fatty-acid-CoA ligase (decanoate transport via vectoral Co-A coupling), EC 6.2.1.3
   ATP + CoA + H+ + Decanoate → PPi + AMP + Decanoyl-CoA  (cytosol)

245. fatty-acid-CoA ligase (hexanoate transport via vectoral Co-A coupling), EC 6.2.1.3
   ATP + CoA + H+ + Hexanoate → PPi + AMP + Hexanoyl-CoA  (cytosol)

246. fatty-acid-CoA ligase (octanoate transport via vectoral Co-A coupling), EC 6.2.1.3
   ATP + CoA + H+ + octanoate → PPi + AMP + Octanoyl-CoA  (cytosol)

247. Glycerophosphodiester phosphodiesterase (Glycerophosphoserine), EC 3.1.4.46
   H2O + Glycerophosphoserine → L-Serine + Glycerol-3-phosphate  (cytosol)

248. Phosphatidylserine syntase (Ecoli), EC 2.7.8.8
   L-Serine + CDP-diacylglycerol → CMP + phosphatidylserine (Ecoli)  (cytosol)

249. Phosphatidylserine decarboxylase (Ecoli), EC 4.1.1.65
   H+ + phosphatidylserine (Ecoli) → CO2 + Phosphatidylethanolamine (Ecoli)  (cytosol)

250. Lysophospholipase L1 (2-acylglycerophosphoethanolamine, n-C12:0) (periplasm), EC 3.1.1.5
   H2O + 1-Acyl-sn-glycero-3-phosphoethanolamine dodecanoyl → H+ + Glycerophosphoethanolamine + ddca  (cytosol)

251. Lysophospholipase L1 (2-acylglycerophosphoethanolamine, n-C14:0) (periplasm), EC 3.1.1.5
   H2O + 1-Acyl-sn-glycero-3-phosphoethanolamine tetradecanoyl → H+ + Glycerophosphoethanolamine + Myristic acid  (cytosol)

252. Lysophospholipase L1 (2-acylglycerophosphoethanolamine, n-C14:1) (periplasm), EC 3.1.1.5
   H2O + 1-Acyl-sn-glycero-3-phosphoethanolamine tetradec-7-enoyl → H+ + Glycerophosphoethanolamine + tetradecenoate  (cytosol)

253. Lysophospholipase L1 (2-acylglycerophosphoethanolamine, n-C16:0) (periplasm), EC 3.1.1.5
   H2O + 1-Acyl-sn-glycero-3-phosphoethanolamine hexadecanoyl → H+ + Palmitate + Glycerophosphoethanolamine  (cytosol)

254. Lysophospholipase L1 (2-acylglycerophosphoethanolamine, n-C16:1) (periplasm), EC 3.1.1.5
   H2O + 1-Acyl-sn-glycero-3-phosphoethanolamine hexadec-9-enoyl → H+ + Glycerophosphoethanolamine + hexadecenoate  (cytosol)

255. Lysophospholipase L1 (2-acylglycerophosphoethanolamine, n-C18:0) (periplasm), EC 3.1.1.5
   H2O + H+ + L-2-Lysophosphatidylethanolamine → Glycerophosphoethanolamine + ocdca  (cytosol)

256. Lysophospholipase L1 (2-acylglycerophosphoethanolamine, n-C18:1) (periplasm), EC 3.1.1.5
   H2O + L-2-Lysophosphatidylethanolamine → H+ + Glycerophosphoethanolamine + octadecenoate  (cytosol)

257. Lysophospholipase L1 (2-acylglycerophosphoglycerol, n-C12:0) (periplasm), EC 3.1.1.5
   H2O + 1-Acyl-sn-glycero-3-phosphoglycerol dodecanoyl → H+ + ddca + Glycerophosphoglycerol  (cytosol)

258. Glycerophosphodiester phosphodiesterase (Glycerophosphoglycerol), EC 3.1.4.46
   H2O + Glycerophosphoglycerol → Glycerol-3-phosphate + Glycerol  (cytosol)

259. Lysophospholipase L1 (2-acylglycerophosphoglycerol, n-C14:0) (periplasm), EC 3.1.1.5
   H2O + 1-Acyl-sn-glycero-3-phosphoglycerol tetradecanoyl → H+ + Glycerophosphoglycerol + Myristic acid  (cytosol)

260. Lysophospholipase L1 (2-acylglycerophosphoglycerol, n-C14:1) (periplasm), EC 3.1.1.5
   H2O + 1-Acyl-sn-glycero-3-phosphoglycerol tetradec-7-enoyl → H+ + Glycerophosphoglycerol + tetradecenoate  (cytosol)

261. Lysophospholipase L1 (2-acylglycerophosphoglycerol, n-C16:0) (periplasm), EC 3.1.1.5
   H2O + 1-Acyl-sn-glycero-3-phosphoglycerol hexadecanoyl → H+ + Palmitate + Glycerophosphoglycerol  (cytosol)

262. Lysophospholipase L1 (2-acylglycerophosphoglycerol, n-C16:1) (periplasm), EC 3.1.1.5
   H2O + 1-Acyl-sn-glycero-3-phosphoglycerol hexadec-9-enoyl → H+ + Glycerophosphoglycerol + hexadecenoate  (cytosol)

263. Lysophospholipase L1 (2-acylglycerophosphoglycerol, n-C18:0) (periplasm), EC 3.1.1.5
   H2O + 1-Acyl-sn-glycero-3-phosphoglycerol octadecanoyl → H+ + ocdca + Glycerophosphoglycerol  (cytosol)

264. Lysophospholipase L1 (2-acylglycerophosphoglycerol, n-C18:1) (periplasm), EC 3.1.1.5
   H2O + 1-Acyl-sn-glycero-3-phosphoglycerol octadec-11-enoyl → H+ + Glycerophosphoglycerol + octadecenoate  (cytosol)

265. Lysophospholipase L2 (2-acylglycerophosphotidate, n-C12:0), EC 3.1.1.5
   H2O + 2-dodecanoyl-sn-glycerol 3-phosphate → H+ + Glycerol-3-phosphate + ddca  (cytosol)

266. Lysophospholipase L2 (2-acylglycerophosphotidate, n-C14:0), EC 3.1.1.5
   H2O + 2-tetradecanoyl-sn-glycerol 3-phosphate → H+ + Glycerol-3-phosphate + Myristic acid  (cytosol)

267. Lysophospholipase L2 (2-acylglycerophosphotidate, n-C14:1), EC 3.1.1.5
   H2O + 2-tetradec-7-enoyl-sn-glycerol 3-phosphate → H+ + Glycerol-3-phosphate + tetradecenoate  (cytosol)

268. Lysophospholipase L2 (2-acylglycerophosphotidate, n-C16:0), EC 3.1.1.5
   H2O + 2-hexadecanoyl-sn-glycerol 3-phosphate → H+ + Glycerol-3-phosphate + Palmitate  (cytosol)

269. Lysophospholipase L2 (2-acylglycerophosphotidate, n-C16:1), EC 3.1.1.5
   H2O + 2-hexadec-9-enoyl-sn-glycerol 3-phosphate → H+ + Glycerol-3-phosphate + hexadecenoate  (cytosol)

270. Lysophospholipase L2 (2-acylglycerophosphotidate, n-C18:0), EC 3.1.1.5
   H2O + 2-octadecanoyl-sn-glycerol 3-phosphate → H+ + Glycerol-3-phosphate + ocdca  (cytosol)

271. Lysophospholipase L2 (2-acylglycerophosphotidate, n-C18:1), EC 3.1.1.5
   H2O + 2-octadec-11-enoyl-sn-glycerol 3-phosphate → H+ + Glycerol-3-phosphate + octadecenoate  (cytosol)

272. Lysophospholipase L2 (2-acylglycerophosphoethanolamine, n-C12:0), EC 3.1.1.5
   H2O + 2-Acyl-sn-glycero-3-phosphoethanolamine dodecanoyl → H+ + Glycerophosphoethanolamine + ddca  (cytosol)

273. Lysophospholipase L2 (2-acylglycerophosphoethanolamine, n-C14:0), EC 3.1.1.5
   H2O + 2-Acyl-sn-glycero-3-phosphoethanolamine tetradecanoyl → H+ + Glycerophosphoethanolamine + Myristic acid  (cytosol)

274. Lysophospholipase L2 (2-acylglycerophosphoethanolamine, n-C14:1), EC 3.1.1.5
   H2O + 2-Acyl-sn-glycero-3-phosphoethanolamine tetradec-7-enoyl → H+ + Glycerophosphoethanolamine + tetradecenoate  (cytosol)

275. Lysophospholipase L2 (2-acylglycerophosphoethanolamine, n-C16:0), EC 3.1.1.5
   H2O + 2-Acyl-sn-glycero-3-phosphoethanolamine (n-C16:0) → H+ + Palmitate + Glycerophosphoethanolamine  (cytosol)

276. Lysophospholipase L2 (2-acylglycerophosphoethanolamine, n-C16:1), EC 3.1.1.5
   H2O + 2-Acyl-sn-glycero-3-phosphoethanolamine hexadec-9-enoyl → H+ + Glycerophosphoethanolamine + hexadecenoate  (cytosol)

277. Lysophospholipase L2 (2-acylglycerophosphoethanolamine, n-C18:0), EC 3.1.1.5
   H2O + 2-Acyl-sn-glycero-3-phosphoethanolamine (n-C18:0) → H+ + Glycerophosphoethanolamine + ocdca  (cytosol)

278. Lysophospholipase L2 (2-acylglycerophosphoethanolamine, n-C18:1), EC 3.1.1.5
   H2O + 2-Acyl-sn-glycero-3-phosphoethanolamine octadec-11-enoyl → H+ + Glycerophosphoethanolamine + octadecenoate  (cytosol)

279. Lysophospholipase L2 (2-acylglycerophosphoglycerol, n-C12:0), EC 3.1.1.5
   H2O + 2-Acyl-sn-glycero-3-phosphoglycerol dodecanoyl → H+ + ddca + Glycerophosphoglycerol  (cytosol)

280. Lysophospholipase L2 (2-acylglycerophosphoglycerol, n-C14:0), EC 3.1.1.5
   H2O + 2-Acyl-sn-glycero-3-phosphoglycerol tetradecanoyl → H+ + Glycerophosphoglycerol + Myristic acid  (cytosol)

281. Lysophospholipase L2 (2-acylglycerophosphoglycerol, n-C14:1), EC 3.1.1.5
   H2O + 2-Acyl-sn-glycero-3-phosphoglycerol tetradec-7-enoyl → H+ + Glycerophosphoglycerol + tetradecenoate  (cytosol)

282. Lysophospholipase L2 (2-acylglycerophosphoglycerol, n-C16:0), EC 3.1.1.5
   H2O + 2-Acyl-sn-glycero-3-phosphoglycerol hexadecanoyl → H+ + Palmitate + Glycerophosphoglycerol  (cytosol)

283. Lysophospholipase L2 (2-acylglycerophosphoglycerol, n-C16:1), EC 3.1.1.5
   H2O + 2-Acyl-sn-glycero-3-phosphoglycerol hexadec-9-enoyl → H+ + Glycerophosphoglycerol + hexadecenoate  (cytosol)

284. Lysophospholipase L2 (2-acylglycerophosphoglycerol, n-C18:0), EC 3.1.1.5
   H2O + 2-Acyl-sn-glycero-3-phosphoglycerol octadecanoyl → H+ + ocdca + Glycerophosphoglycerol  (cytosol)

285. Lysophospholipase L2 (2-acylglycerophosphoglycerol, n-C18:1), EC 3.1.1.5
   H2O + 2-Acyl-sn-glycero-3-phosphoglycerol octadec-11-enoyl → H+ + Glycerophosphoglycerol + octadecenoate  (cytosol)

286. Lysyl-tRNA synthetase, EC 6.1.1.6
   ATP + L-Lysine + H+ + tRNA(Lys) → PPi + AMP + L-Lysine-tRNA (Lys)  (cytosol)

287. murein L,D-carboxypeptidase (murein5px4p) (periplasm), EC 3.4.17.13
   H2O + two disacharide linked murein units, pentapeptide crosslinked tetrapeptide (A2pm->D-ala) (middle of chain) ⇌ Ala-Ala + two disacharide linked murein units, tripeptide crosslinked tetrapeptide (A2pm->D-ala) (middle of chain)  (cytosol)

288. murein L,D-carboxypeptidase (murein5p5p) (periplasm), EC 3.4.17.13
   H2O + two linked disacharide pentapeptide murein units (uncrosslinked, middle of chain) ⇌ Ala-Ala + two linked disacharide pentapeptide and tripeptide murein units (uncrosslinked, middle of chain)  (cytosol)

289. 5'-nucleotidase (dIMP), EC 3.1.3.5
   H2O + dIMP → Phosphate + H+ + Deoxyinosine  (cytosol)

290. Nucleoside triphosphate tripolyhydrolase, EC 3.1.5.1
   H2O + GTP → H+ + Guanosine + Triphosphate  (cytosol)

291. polyphosphate kinase, EC 2.7.4.1
   ATP + Phosphate + H+ ⇌ ADP + PPi  (cytosol)

292. 1,4-alpha-glucan branching enzyme, EC 2.4.1.18
   Amylose ⇌ Glycogen  (cytosol)

293. cpd00155 phosphorylase, EC 2.4.1.1
   Phosphate + H+ + Glycogen ⇌ Glucose-1-phosphate + glycogen(n-1)  (cytosol)

294. glycogen phosphorylase, EC 2.4.1.1
   Phosphate + H+ + branching glycogen ⇌ Glucose-1-phosphate + glycogen(n-1)branch  (cytosol)

295. glycogen synthase (ADPGlc), EC 2.4.1.21
   ADPglucose + glycogen(n-1) ⇌ ADP + Glycogen  (cytosol)

296. 1,4-alpha-glucan branching enzyme (glycogen -> bglycogen), EC 2.4.1.18
   Glycogen ⇌ branching glycogen  (cytosol)

297. glutamate-5-semialdehyde dehydrogenase, EC 1.2.1.41
   NADH + L-Glutamyl 5-phosphate ⇌ NAD + Phosphate + L-Glutamate5-semialdehyde  (cytosol)

298. fatty-acid--CoA ligase (n-C26:0), peroxisomal, EC 6.2.1.3
   ATP + CoA + H+ + hexacosanoate → PPi + AMP + Hexacosanoyl-CoA  (cytosol)

299. fatty-acid--CoA ligase (n-C24:0), peroxisomal, EC 6.2.1.3
   ATP + CoA + H+ + tetracosanoate → PPi + AMP + Lignoceroyl-CoA  (cytosol)

300. fatty-acid--CoA ligase (octadecynoate), EC 6.2.1.3
   ATP + CoA + H+ + octadecynoate → PPi + AMP + Octadecynoyl-CoA  (cytosol)

301. 3-hydroxyacyl-CoA dehydratase (3-hydroxyhexacosyl-CoA), peroxisomal, EC 4.2.1.17
   H2O + trans-Hexacos-2-enoyl-CoA ⇌ (S)-3-Hydroxyhexacosyl-CoA  (cytosol)

302. biotin synthase, EC 2.8.1.6
   S + Dethiobiotin → 2 H+ + BIOT  (cytosol)

303. mevalonate kinase (ctp), EC 2.7.1.36
   CTP + Mevalonic acid → CDP + 5-phosphomevalonate  (cytosol)

304. 4-amino-5-hydroxymethyl-2-methylpyrimidine synthetase
   AIR → Phosphate + Glycolaldehyde + Toxopyrimidine  (cytosol)

305. xylan 1,4-beta-xylosidase, EC 3.2.1.37
   H2O + 1,4-beta-D-Xylan ⇌ Xylose  (cytosol)

306. fatty-acid--CoA ligase (Iso-C16:1), EC 6.2.1.3
   ATP + CoA + Fatty acid (Iso-C16:1) → PPi + AMP + Iso-C16:1 CoA  (cytosol)

307. fatty-acid--CoA ligase (anteiso-C17:1), EC 6.2.1.3
   ATP + CoA + Fatty acid (Anteiso-C17:1) → PPi + AMP + Anteiso-C17:1 CoA  (cytosol)

308. fatty-acid--CoA ligase (Iso-C17:1), EC 6.2.1.3
   ATP + CoA + Fatty acid (Iso-C17:1) → PPi + AMP + Iso-C17:1 CoA  (cytosol)

309. dCMP deaminase (CMP), EC 3.5.4.12
   H2O + CMP + H+ → NH3 + UMP  (cytosol)

310. UDPMurAc(oyl-L-Ala-D-gamma-Glu-L-Lys-D-Ala-D-Ala):undecaprenyl-, EC 2.7.8.13
   Undecaprenylphosphate + UDP-N-acetylmuramoyl-L-alanyl-D-glutamyl-L-lysyl-D-alanyl-D-alanine ⇌ UMP + N-acetylmuramoyl-L-alanyl-D-glutamyl-L-lysyl-D-alanyl-D-alanine-diphosphoundecaprenol  (cytosol)

311. UDP-N-acetylglucosamine-N-acetylmuramyl-(pentapeptide)pyrophosphoryl-undecaprenol N-acetylglucosamine transferase, EC 2.4.1.227
   UDP-N-acetylglucosamine + N-acetylmuramoyl-L-alanyl-D-glutamyl-L-lysyl-D-alanyl-D-alanine-diphosphoundecaprenol ⇌ UDP + Undecaprenyl-diphospho-N-acetylmuramoyl-(N-acetylglucosamine)-L-alanyl-D-glutamyl-L-lysyl-D-alanyl-D-alanine  (cytosol)

312. Undecaprenyl-diphospho-N-acetylmuramoyl-(N-acetylglucosamine)-, EC 6.3.1.2
   ATP + NH3 + Undecaprenyl-diphospho-N-acetylmuramoyl-(N-acetylglucosamine)-L-alanyl-D-glutamyl-L-lysyl-D-alanyl-D-alanine → ADP + Phosphate + H+ + Undecaprenyl-diphospho-N-acetylmuramoyl-(N-acetylglucosamine)-L-alanyl-D-glutaminyl-L-lysyl-D-alanyl-D-alanine  (cytosol)

313. NAD kinase (GTP), EC 2.7.1.23
   NAD + GTP → NADP + GDP  (cytosol)

314. NAD kinase (dGTP), EC 2.7.1.23
   NAD + dGTP → NADP + dGDP  (cytosol)

315. NAD kinase (dTTP), EC 2.7.1.23
   NAD + TTP → NADP + dTDP  (cytosol)

316. CDP-glycerol:poly(glycerophosphate) glycerophosphotransferase, EC 2.7.8.12
   45 CDPglycerol + N-Acetyl-beta-D-mannosaminyl-1,4-N-acetyl-D- glucosaminyldiphosphoundecaprenol → 45 CMP + Prenol-45n teichoic acid  (cytosol)

317. Teichoic acid (unsubstituted) export, EC 3.6.3.40
   Prenol-45n teichoic acid + Peptidoglycan polymer (n-1 subunits) → Undecaprenylphosphate + glycerol teichoic acid (n=45), linked, unsubstituted  (cytosol)

318. Teichoic acid (D-alanine substituted) export, EC 3.6.3.40
   Prenol-45n teichoic acid-alanine substituted + Peptidoglycan polymer (n-1 subunits) → Undecaprenylphosphate + glycerol teichoic acid (n=45), linked, D-ala substituted  (cytosol)

319. isoheptadecanoyl-phosphatidylserine decarboxylase, EC 4.1.1.65
   CO2 + Diisoheptadecanoylphosphatidylethanolamine → 2 H+ + Diisoheptadecanoylphosphatidylserine  (cytosol)

320. anteisoheptadecanoyl-phosphatidylserine decarboxylase, EC 4.1.1.65
   CO2 + Dianteisoheptadecanoylphosphatidylethanolamine → 2 H+ + Dianteisoheptadecanoylphosphatidylserine  (cytosol)

321. isotetradecanoyl-phosphatidylserine decarboxylase, EC 4.1.1.65
   CO2 + Diisotetradecanoylphosphatidylethanolamine → 2 H+ + Diisotetradecanoylphosphatidylserine  (cytosol)

322. isopentadecanoyl-phosphatidylserine decarboxylase, EC 4.1.1.65
   CO2 + Diisopentadecanoylphosphatidylethanolamine → 2 H+ + Diisopentadecanoylphosphatidylserine  (cytosol)

323. anteisopentadecanoyl-phosphatidylserine decarboxylase, EC 4.1.1.65
   CO2 + Dianteisopentadecanoylphosphatidylethanolamine → 2 H+ + Dianteisopentadecanoylphosphatidylserine  (cytosol)

324. isohexadecanoyl-phosphatidylserine decarboxylase, EC 4.1.1.65
   CO2 + Diisohexadecanoylphosphatidylethanolamine → 2 H+ + Diisohexadecanoylphosphatidylserine  (cytosol)

325. isoheptadecanoyl-Diacylglycerol kinase, EC 2.7.1.107
   ATP + 1,2-Diisoheptadecanoyl-sn-glycerol → ADP + 1,2-diisoheptadecanoyl-sn-glycerol 3-phosphate  (cytosol)

326. anteisoheptadecanoyl-Diacylglycerol kinase, EC 2.7.1.107
   ATP + 1,2-Dianteisoheptadecanoyl-sn-glycerol → ADP + 1,2-dianteisoheptadecanoyl-sn-glycerol 3-phosphate  (cytosol)

327. isotetradecanoyl-Diacylglycerol kinase, EC 2.7.1.107
   ATP + 1,2-Diisotetradecanoyl-sn-glycerol → ADP + 1,2-diisotetradecanoyl-sn-glycerol 3-phosphate  (cytosol)

328. isopentadecanoyl-Diacylglycerol kinase, EC 2.7.1.107
   ATP + 1,2-Diisopentadecanoyl-sn-glycerol → ADP + 1,2-diisopentadecanoyl-sn-glycerol 3-phosphate  (cytosol)

329. anteisopentadecanoyl-Diacylglycerol kinase, EC 2.7.1.107
   ATP + 1,2-Dianteisopentadecanoyl-sn-glycerol → ADP + 1,2-dianteisopentadecanoyl-sn-glycerol 3-phosphate  (cytosol)

330. isohexadecanoyl-Diacylglycerol kinase, EC 2.7.1.107
   ATP + 1,2-Diisohexadecanoyl-sn-glycerol → ADP + 1,2-diisohexadecanoyl-sn-glycerol 3-phosphate  (cytosol)

331. palmitoyl-lipoteichoic acid synthesis (n=24), linked, unsubstituted, EC 2.7.8.12
   24 CDPglycerol + Diglucosyl-1,2 dipalmitoylglycerol → 24 CMP + Palmitoyllipoteichoic acid (n=24), linked, unsubstituted  (cytosol)

332. myristoyl-lipoteichoic acid synthesis (n=24), linked, unsubstituted, EC 2.7.8.12
   24 CDPglycerol + Diglucosyl-1,2 dimyristoylglycerol → 24 CMP + Myristoyllipoteichoic acid (n=24), linked, unsubstituted  (cytosol)

333. stearoyl-lipoteichoic acid synthesis (n=24), linked, unsubstituted, EC 2.7.8.12
   24 CDPglycerol + Diglucosyl-1,2 distearoylglycerol → 24 CMP + Stearoyllipoteichoic acid (n=24), linked, unsubstituted  (cytosol)

334. isoheptadecanoyl-lipoteichoic acid synthesis (n=24), linked, unsubstituted, EC 2.7.8.12
   24 CDPglycerol + Diglucosyl-1,2 diisoheptadecanoylglycerol → 24 CMP + Isoheptadecanoyllipoteichoic acid (n=24), linked, unsubstituted  (cytosol)

335. anteisoheptadecanoyl-lipoteichoic acid synthesis (n=24), linked, unsubstituted, EC 2.7.8.12
   24 CDPglycerol + Diglucosyl-1,2 dianteisoheptadecanoylglycerol → 24 CMP + Anteisoheptadecanoyllipoteichoic acid (n=24), linked, unsubstituted  (cytosol)

336. isotetradecanoyl-lipoteichoic acid synthesis (n=24), linked, unsubstituted, EC 2.7.8.12
   24 CDPglycerol + Diglucosyl-1,2 diisotetradecanoylglycerol → 24 CMP + Isotetradecanoyllipoteichoic acid (n=24), linked, unsubstituted  (cytosol)

337. isopentadecanoyl-lipoteichoic acid synthesis (n=24), linked, unsubstituted, EC 2.7.8.12
   24 CDPglycerol + Diglucosyl-1,2 diisopentadecanoylglycerol → 24 CMP + Isopentadecanoyllipoteichoic acid (n=24), linked, unsubstituted  (cytosol)

338. anteisopentadecanoyl-lipoteichoic acid synthesis (n=24), linked, unsubstituted, EC 2.7.8.12
   24 CDPglycerol + Diglucosyl-1,2 dianteisopentadecanoylglycerol → 24 CMP + Anteisopentadecanoyllipoteichoic acid (n=24), linked, unsubstituted  (cytosol)

339. isohexadecanoyl-lipoteichoic acid synthesis (n=24), linked, unsubstituted, EC 2.7.8.12
   24 CDPglycerol + Diglucosyl-1,2 diisohexadecanoylglycerol → 24 CMP + Isohexadecanoyllipoteichoic acid (n=24), linked, unsubstituted  (cytosol)

340. fatty-acid--CoA ligase (Iso-C14:0), EC 6.2.1.3
   ATP + CoA + H+ + fa1 → PPi + AMP + Iso-C14:0 CoA  (cytosol)

341. fatty-acid--CoA ligase (anteiso-C15:0), EC 6.2.1.3
   ATP + CoA + H+ + fa4 → PPi + AMP + Anteiso-C15:0 CoA  (cytosol)

342. fatty-acid--CoA ligase (Iso-C15:0), EC 6.2.1.3
   ATP + CoA + H+ + fa3 → PPi + AMP + Iso-C15:0 CoA  (cytosol)

343. fatty-acid--CoA ligase (Iso-C16:0), EC 6.2.1.3
   ATP + CoA + H+ + fa6 → PPi + AMP + Iso-C16:0 CoA  (cytosol)

344. fatty-acid--CoA ligase (anteiso-C17:0), EC 6.2.1.3
   ATP + CoA + H+ + fa12 → PPi + AMP + Anteiso-C17:0 CoA  (cytosol)

345. fatty-acid--CoA ligase (Iso-C17:0), EC 6.2.1.3
   ATP + CoA + H+ + fa11 → PPi + AMP + Iso-C17:0 CoA  (cytosol)

346. S-Adenosyl-L-methionine:tRNA (guanine-N1-)-methyltransferase, EC 2.1.1.31
   S-Adenosyl-L-methionine + tRNA guanine → S-Adenosyl-homocysteine + H+ + tRNA containing N1-methylguanine  (cytosol)

347. ferrochelatase
   Fe2+ + Protoporphyrin ⇌ Heme + 2 H+  (cytosol)

348. (3R)-3-Hydroxyacyl-CoA:NADP+ oxidoreductase, EC 1.1.1.36
   NADPH + H+ + 3-Oxodecanoyl-CoA ⇌ NADP + (R)-Hydroxydecanoyl-CoA  (cytosol)

349. (R)-Hydroxyacyl-CoA:NADP oxidoreductase, EC 1.1.1.36
   NADPH + H+ + 3-Oxododecanoyl-CoA ⇌ NADP + (R)-3-Hydroxydodecanoyl-CoA  (cytosol)

350. (3R)-3-Hydroxyacyl-CoA:NADP+ oxidoreductase, EC 1.1.1.36
   NADPH + H+ + 3-Oxotetradecanoyl-CoA ⇌ NADP + (R)-3-hydroxytetradecanoyl-coa  (cytosol)

351. (3R)-3-Hydroxyacyl-CoA:NADP+ oxidoreductase, EC 1.1.1.36
   NADPH + H+ + 3-Oxohexanoyl-CoA ⇌ NADP + (R)-Hydroxyhexanoyl-CoA  (cytosol)

352. (3R)-3-Hydroxyacyl-CoA:NADP+ oxidoreductase, EC 1.1.1.36
   NADPH + H+ + 3-Oxooctanoyl-CoA ⇌ NADP + (R)-Hydroxyoctanoyl-CoA  (cytosol)

353. 3-Hydroxybutyryl-CoA-hydratase
   H2O + Crotonyl-CoA ⇌ 3-Hydroxybutyryl-CoA  (cytosol)

354. 3-Hydroxybutyryl-CoA-reductase
   NAD + 3-Hydroxybutyryl-CoA ⇌ NADH + H+ + Acetoacetyl-CoA  (cytosol)

355. ferredoxin-NADP reductase, EC 1.18.1.2
   NADP + H+ + ferrodoxin (reduced form 4:2) ⇌ NADPH + ferrodoxin (oxidized form 4:2)  (cytosol)

356. proline oxidase, EC 1.5.1.2
   L-Proline + Ubiquinone-8 → H+ + 1-Pyrroline-5-carboxylate + Ubiquinol-8  (cytosol)

357. Peptidoglycan subunit synthesis
   2 Undecaprenyl-diphospho-N-acetylmuramoyl--N-acetylglucosamine-L-ala-D-glu-meso-2-6-diaminopimeloyl-D-ala-D-ala → 2 H+ + 2 Bactoprenyl diphosphate + two linked disacharide pentapeptide murein units (uncrosslinked, middle of chain)  (cytosol)

358. [enzyme]-S-sulfanylcysteine:tRNA-uridine sulfurtransferase(ATP-hydrolysing), EC 2.8.1.4
   ATP + tRNA uridine + C15812 ⇌ PPi + AMP + C15811 + tRNA containing s2U  (cytosol)

359. flavodoxin reductase (NADPH), EC 1.18.1.2
   NADPH + H+ + flavodoxin (oxidized) ⇌ NADP + flavodoxin (reduced)  (cytosol)

360. ribonucleoside-triphosphate reductase (ATP) (flavodoxin)
   ATP + flavodoxin (reduced) ⇌ H2O + dATP + flavodoxin (oxidized)  (cytosol)

361. ribonucleoside-triphosphate reductase (CTP) (flavodoxin)
   CTP + flavodoxin (reduced) ⇌ H2O + dCTP + flavodoxin (oxidized)  (cytosol)